# Peptidoglycan biosynthesis - Bifidobacterium breve S27
KEGG pathway bbrs00550
Organism: Bifidobacterium breve S27 (Prokaryotes > Bacteria > Actinomycetota > Bifidobacterium)
Genes are placed on KEGG's reference pathway by orthology. The organism may not use every step.
Class: Metabolism > Glycan biosynthesis and metabolism

Reactions
* UDP-N-acetyl-alpha-D-glucosamine => UDP-N-acetyl-3-(1-carboxyvinyl)-D-glucosamine. Phosphoenolpyruvate + UDP-N-acetyl-alpha-D-glucosamine <=> UDP-N-acetyl-3-(1-carboxyvinyl)-D-glucosamine + Orthophosphate (R00660, EC 2.5.1.7). Catalysed by UDP-N-acetylglucosamine 1-carboxyvinyltransferase: murA (BS27_1752).
* UDP-N-acetyl-3-(1-carboxyvinyl)-D-glucosamine => UDP-N-acetylmuramate. UDP-N-acetylmuramate + NAD+ <=> UDP-N-acetyl-3-(1-carboxyvinyl)-D-glucosamine + NADH + H+ (R03191, EC 1.3.1.98). Catalysed by UDP-N-acetylmuramate dehydrogenase: murB (BS27_1654).
* UDP-N-acetylmuramate => UDP-N-acetylmuramoyl-L-alanine. ATP + UDP-N-acetylmuramate + L-Alanine <=> ADP + Orthophosphate + UDP-N-acetylmuramoyl-L-alanine (R03193, EC 6.3.2.8). Catalysed by UDP-N-acetylmuramate--alanine ligase: murC (BS27_1279).
* UDP-N-acetylmuramoyl-L-alanine => UDP-N-acetylmuramoyl-L-alanyl-D-glutamate. ATP + UDP-N-acetylmuramoyl-L-alanine + D-Glutamate <=> ADP + Orthophosphate + UDP-N-acetylmuramoyl-L-alanyl-D-glutamate (R02783, EC 6.3.2.9). Catalysed by UDP-N-acetylmuramoylalanine--D-glutamate ligase: murD (BS27_1282).
* UDP-N-acetylmuramoyl-L-alanyl-gamma-D-glutamyl-L-lysine + D-Alanyl-D-alanine => UDPMurNAc(oyl-L-Ala-D-gamma-Glu-L-Lys-D-Ala-D-Ala). ATP + UDP-N-acetylmuramoyl-L-alanyl-gamma-D-glutamyl-L-lysine + D-Alanyl-D-alanine <=> ADP + Orthophosphate + UDPMurNAc(oyl-L-Ala-D-gamma-Glu-L-Lys-D-Ala-D-Ala) (R04573, EC 6.3.2.10). Catalysed by UDP-N-acetylmuramoyl-tripeptide--D-alanyl-D-alanine ligase: murF (BS27_1284).
* UDPMurNAc(oyl-L-Ala-D-gamma-Glu-L-Lys-D-Ala-D-Ala) + di-trans,poly-cis-Undecaprenyl phosphate => MurAc(oyl-L-Ala-D-gamma-Glu-L-Lys-D-Ala-D-Ala)-diphospho-undecaprenol. UDPMurNAc(oyl-L-Ala-D-gamma-Glu-L-Lys-D-Ala-D-Ala) + di-trans,poly-cis-Undecaprenyl phosphate <=> UMP + MurAc(oyl-L-Ala-D-gamma-Glu-L-Lys-D-Ala-D-Ala)-diphospho-undecaprenol (R05629, EC 2.7.8.13). Catalysed by phospho-N-acetylmuramoyl-pentapeptide-transferase: murX (BS27_1283).
* MurAc(oyl-L-Ala-D-gamma-Glu-L-Lys-D-Ala-D-Ala)-diphospho-undecaprenol => Undecaprenyl-diphospho-N-acetylmuramoyl-(N-acetylglucosamine)-L-alanyl-gamma-D-glutamyl-L-lysyl-D-alanyl-D-alanine. MurAc(oyl-L-Ala-D-gamma-Glu-L-Lys-D-Ala-D-Ala)-diphospho-undecaprenol + UDP-N-acetyl-alpha-D-glucosamine <=> Undecaprenyl-diphospho-N-acetylmuramoyl-(N-acetylglucosamine)-L-alanyl-gamma-D-glutamyl-L-lysyl-D-alanyl-D-alanine + UDP (R05662, EC 2.4.1.227). Catalysed by UDP-N-acetylglucosamine--N-acetylmuramyl-(pentapeptide) pyrophosphoryl-undecaprenol N-acetylglucosamine transferase: murG (BS27_1280).
* Undecaprenyl-diphospho-N-acetylmuramoyl-(N-acetylglucosamine)-L-alanyl-gamma-D-glutamyl-L-lysyl-D-alanyl-D-alanine => Undecaprenyl-diphospho-N-acetylmuramoyl-(N-acetylglucosamine)-L-alanyl-D-isoglutaminyl-L-lysyl-D-alanyl-D-alanine. ATP + Undecaprenyl-diphospho-N-acetylmuramoyl-(N-acetylglucosamine)-L-alanyl-gamma-D-glutamyl-L-lysyl-D-alanyl-D-alanine + Ammonia <=> ADP + Orthophosphate + Undecaprenyl-diphospho-N-acetylmuramoyl-(N-acetylglucosamine)-L-alanyl-D-isoglutaminyl-L-lysyl-D-alanyl-D-alanine (R05030, EC 6.3.5.13). Catalysed by lipid II isoglutaminyl synthase (glutamine-hydrolysing): BS27_0255; lipid II isoglutaminyl synthase (glutamine-hydrolysing): murE (BS27_0254).
* UDP-N-acetylmuramoyl-L-alanyl-D-glutamate => UDP-N-acetylmuramoyl-L-alanyl-gamma-D-glutamyl-meso-2,6-diaminopimelate. ATP + UDP-N-acetylmuramoyl-L-alanyl-D-glutamate + meso-2,6-Diaminoheptanedioate <=> ADP + Orthophosphate + UDP-N-acetylmuramoyl-L-alanyl-gamma-D-glutamyl-meso-2,6-diaminopimelate (R02788, EC 6.3.2.13). Catalysed by UDP-N-acetylmuramoyl-L-alanyl-D-glutamate--2,6-diaminopimelate ligase: mur (BS27_1262).
* UDP-N-acetylmuramoyl-L-alanyl-gamma-D-glutamyl-meso-2,6-diaminopimelate + D-Alanyl-D-alanine => UDP-N-acetylmuramoyl-L-alanyl-D-glutamyl-6-carboxy-L-lysyl-D-alanyl-D-alanine. ATP + UDP-N-acetylmuramoyl-L-alanyl-gamma-D-glutamyl-meso-2,6-diaminopimelate + D-Alanyl-D-alanine <=> ADP + Orthophosphate + UDP-N-acetylmuramoyl-L-alanyl-D-glutamyl-6-carboxy-L-lysyl-D-alanyl-D-alanine (R04617, EC 6.3.2.10). Catalysed by UDP-N-acetylmuramoyl-tripeptide--D-alanyl-D-alanine ligase: murF.
* UDP-N-acetylmuramoyl-L-alanyl-D-glutamyl-6-carboxy-L-lysyl-D-alanyl-D-alanine + di-trans,poly-cis-Undecaprenyl phosphate => Undecaprenyl-diphospho-N-acetylmuramoyl-L-alanyl-D-glutamyl-meso-2,6-diaminopimeloyl-D-alanyl-D-alanine. UDP-N-acetylmuramoyl-L-alanyl-D-glutamyl-6-carboxy-L-lysyl-D-alanyl-D-alanine + di-trans,poly-cis-Undecaprenyl phosphate <=> UMP + Undecaprenyl-diphospho-N-acetylmuramoyl-L-alanyl-D-glutamyl-meso-2,6-diaminopimeloyl-D-alanyl-D-alanine (R05630, EC 2.7.8.13). Catalysed by phospho-N-acetylmuramoyl-pentapeptide-transferase: murX.
* Undecaprenyl-diphospho-N-acetylmuramoyl-L-alanyl-D-glutamyl-meso-2,6-diaminopimeloyl-D-alanyl-D-alanine => Undecaprenyl-diphospho-N-acetylmuramoyl-(N-acetylglucosamine)-L-alanyl-D-glutamyl-meso-2,6-diaminopimeloyl-D-alanyl-D-alanine. Undecaprenyl-diphospho-N-acetylmuramoyl-L-alanyl-D-glutamyl-meso-2,6-diaminopimeloyl-D-alanyl-D-alanine + UDP-N-acetyl-alpha-D-glucosamine <=> Undecaprenyl-diphospho-N-acetylmuramoyl-(N-acetylglucosamine)-L-alanyl-D-glutamyl-meso-2,6-diaminopimeloyl-D-alanyl-D-alanine + UDP (R05032, EC 2.4.1.227). Catalysed by UDP-N-acetylglucosamine--N-acetylmuramyl-(pentapeptide) pyrophosphoryl-undecaprenol N-acetylglucosamine transferase: murG.
* UDP-N-acetyl-3-(1-carboxyvinyl)-D-glucosamine => UDP-N-acetylmuramate. UDP-N-acetylmuramate + NADP+ <=> UDP-N-acetyl-3-(1-carboxyvinyl)-D-glucosamine + NADPH + H+ (R03192, EC 1.3.1.98). Catalysed by UDP-N-acetylmuramate dehydrogenase: murB.
* D-Alanine <=> D-Alanyl-D-alanine. ATP + 2 D-Alanine <=> ADP + Orthophosphate + D-Alanyl-D-alanine (R01150, EC 6.3.2.4). Catalysed by D-alanine-D-alanine ligase: ddlA (BS27_0329).
* trans,trans-Farnesyl diphosphate => di-trans,poly-cis-Undecaprenyl diphosphate. trans,trans-Farnesyl diphosphate + 8 Isopentenyl diphosphate <=> di-trans,poly-cis-Undecaprenyl diphosphate + 8 Diphosphate (R06447, EC 2.5.1.31). Catalysed by undecaprenyl diphosphate synthase: uppS (BS27_0662).
* di-trans,poly-cis-Undecaprenyl diphosphate => di-trans,poly-cis-Undecaprenyl phosphate. di-trans,poly-cis-Undecaprenyl diphosphate + H2O <=> di-trans,poly-cis-Undecaprenyl phosphate + Orthophosphate (R05627, EC 3.6.1.27). Catalysed by undecaprenyl-diphosphatase: bacA (BS27_1009).

Other genes on the map
* ftsI (BS27_1286): cell division protein FtsI (penicillin-binding protein 3) [K03587; EC 3.4.16.4]
* rodA (BS27_0079): peptidoglycan glycosyltransferase [K03588; EC 2.4.99.28]
* fstW (BS27_1281): peptidoglycan glycosyltransferase [K03588; EC 2.4.99.28]
* pbp1 (BS27_0078): penicillin-binding protein A [K05364]
* BS27_1523: serine-type D-Ala-D-Ala carboxypeptidase/endopeptidase (penicillin-binding protein 4) [K07259; EC 3.4.16.4, 3.4.21.-]
